# Cardiolipin Biosynthesis CL(18:2(9Z,12Z)/18:2(9Z,12Z)/20:5(5Z,8Z,11Z,14Z,17Z)/22:5(7Z,10Z,13Z,16Z,19Z)) (PW301271)

Organism: Mus musculus
Category: Metabolic
Propagated by homology from PW219446

## Reactions among these elements
1. Dihydroxyacetone phosphate + NADH => Glycerol 3-phosphate + NAD; catalysed by Glycerol-3-phosphate dehydrogenase [NAD(+)], cytoplasmic (Gpd1)
2. Linoleoyl-CoA + Glycerol 3-phosphate => Coenzyme A + LysoPA(18:2(9Z,12Z)/0:0); catalysed by Glycerol-3-phosphate acyltransferase (Gpam), glycerol-3-phosphate acyltransferase
3. LysoPA(18:2(9Z,12Z)/0:0) + Linoleoyl-CoA => PA(18:2(9Z,12Z)/18:2(9Z,12Z)) + Coenzyme A; catalysed by 1-Acyl-sn-glycerol-3-phosphate acyltransferase epsilon (Agpat5)
4. Cytidine triphosphate + PA(18:2(9Z,12Z)/18:2(9Z,12Z)) => Pyrophosphate + CDP-DG(18:2(9Z,12Z)/18:2(9Z,12Z)); catalysed by Phosphatidate cytidylyltransferase 2 (Cds2)
5. CDP-DG(18:2(9Z,12Z)/18:2(9Z,12Z)) + Glycerol 3-phosphate => PGP(18:2(9Z,12Z)/18:2(9Z,12Z)) + Cytidine monophosphate; catalysed by CDP-diacylglycerol--glycerol-3-phosphate 3-phosphatidyltransferase, mitochondrial (Pgs1)

## Proteins
Glycerol-3-phosphate dehydrogenase [NAD(+)], cytoplasmic (Gpd1, P13707); Glycerol-3-phosphate dehydrogenase [NAD(+)], cytoplasmic (Gpd1, Q5DTS5); 1-Acyl-sn-glycerol-3-phosphate acyltransferase epsilon (Agpat5, Q9D1E8); 1-acyl-sn-glycerol-3-phosphate acyltransferase epsilon (Agpat5, Q8CGN6); Phosphatidate cytidylyltransferase 2 (Cds2, Q99L43); Phosphatidate cytidylyltransferase 2 (Cds2, Q6NSU1); CDP-diacylglycerol--glycerol-3-phosphate 3-phosphatidyltransferase, mitochondrial (Pgs1, Q8BHF7); CDP-diacylglycerol--glycerol-3-phosphate 3-phosphatidyltransferase, mitochondrial (Pgs1, Q8R4R7); Phosphatidylglycerophosphatase and protein-tyrosine phosphatase 1 (Ptpmt1, Q66GT5); Phosphatidylglycerophosphatase and protein-tyrosine phosphatase 1 (Ptpmt1, Q9D622); Glycerol-3-phosphate acyltransferase; Cardiolipin synthase

## Genes in the diagram
Gpam, Crls1

## Metabolites
CDP-DG(18:2(9Z,12Z)/18:2(9Z,12Z)); Coenzyme A; Cytidine monophosphate; Cytidine triphosphate; Dihydroxyacetone phosphate; Glycerol 3-phosphate; Hydrogen Ion; Linoleoyl-CoA; LysoPA(18:2(9Z,12Z)/0:0); NAD; NADH; PA(18:2(9Z,12Z)/18:2(9Z,12Z)); PG(16:0/16:0); PGP(18:2(9Z,12Z)/18:2(9Z,12Z)); Phosphate; Pyrophosphate; Water

## Description
Cardiolipin (CL) is an important component of the inner mitochondrial membrane where it constitutes about 20% of the total lipid composition. It is essential for the optimal function of numerous enzymes that are involved in mitochondrial energy metabolism (Wikipedia). Cardiolipin biosynthesis occurs mainly in the mitochondria, but there also exists an alternative synthesis route for CDP-diacylglycerol that takes place in the endoplasmic reticulum. This second route may supplement this pathway. All membrane-localized enzymes are coloured dark green in the image. First, dihydroxyacetone phosphate (or glycerone phosphate) from glycolysis is used by the cytosolic enzyme glycerol-3-phosphate dehydrogenase [NAD(+)] to synthesize sn-glycerol 3-phosphate. Second, the mitochondrial outer membrane enzyme glycerol-3-phosphate acyltransferase esterifies an acyl-group to the sn-1 position of sn-glycerol 3-phosphate to form 1-acyl-sn-glycerol 3-phosphate (lysophosphatidic acid or LPA). Third, the enzyme 1-acyl-sn-glycerol-3-phosphate acyltransferase converts LPA into phosphatidic acid (PA or 1,2-diacyl-sn-glycerol 3-phosphate) by esterifying an acyl-group to the sn-2 position of the glycerol backbone. PA is then transferred to the inner mitochondrial membrane to continue cardiolipin synthesis. Fourth, magnesium-dependent phosphatidate cytidylyltransferase catalyzes the conversion of PA into CDP-diacylglycerol. Fifth, CDP-diacylglycerol--glycerol-3-phosphate 3-phosphatidyltransferase synthesizes phosphatidylglycerophosphate (PGP). Sixth, phosphatidylglycerophosphatase and protein-tyrosine phosphatase dephosphorylates PGP to form phosphatidylglycerol (PG). Last, cardiolipin synthase catalyzes the synthesis of cardiolipin by transferring a phosphatidyl group from a second CDP-diacylglycerol to PG. It requires a divalent metal cation cofactor.